NL_bin_18_pep (JianfengLiu1/Biohydrogen_GEMs_iMeta): Lysine biosynthesis
Organism: an organism or community that the file does not name
4 reactions and 2 genes.
The model file names no subsystems; reactions are grouped by the subsystem or pathway that their identifiers have in BiGG, VMH, KEGG or MetaCyc, so a group may be only a fragment of its pathway.

1. Dihydrodipicolinate reductase (NADH) reversible (DHDPRx_r), EC 1.3.1.26
   2,3-Dihydrodipicolinate + H+ + Nicotinamide adenine dinucleotide - reduced => Nicotinamide adenine dinucleotide + 2,3,4,5-Tetrahydrodipicolinate  (cytosol)
   Genes: NL_bin_18_GM000715
   MetaNetX MNXR134417

2. L-2,3,4,5-tetrahydrodipicolinate N2-acetyltransferase (THPAT), EC 2.3.1.-, 2.3.1.89
   Acetyl-CoA + H2O + 2,3,4,5-Tetrahydrodipicolinate <=> Coenzyme A + N-Acetyl-L-2-amino-6-oxopimelate  (cytosol)
   Rhea 13085, 13086; KEGG R04364; MetaNetX MNXR95864

3. E N-acetyl-L,L-diaminopimelate aminotransferase (ADAPAT), EC 2.6.1.-
   L-Glutamate + N-Acetyl-L-2-amino-6-oxopimelate <=> 2-Oxoglutarate + N6-Acetyl-LL-2,6-diaminoheptanedioate  (cytosol)
   Genes: NL_bin_18_GM000485
   Rhea 25315, 25316; KEGG R04467; MetaNetX MNXR95434

4. N-acetyl-L,L-diaminopimelate deacetylase (DAPDA), EC 3.5.1.47
   H2O + N6-Acetyl-LL-2,6-diaminoheptanedioate <=> LL-2,6-Diaminoheptanedioate + Acetate  (cytosol)
   Rhea 20405, 20406; KEGG R02733; MetaNetX MNXR97140